One subsystem of 1496.16375.PATRIC.KEGGprot.bhi (csbl/cdifficile_diet_interactions), a genome-scale metabolic model of an organism or community that the file does not name: 8 reactions and 14 genes.
The model file names no subsystems; reactions are grouped by the subsystem or pathway that their identifiers have in BiGG, VMH, KEGG or MetaCyc, so a group may be only a fragment of its pathway.
The model names genes by KEGG entries, such as cdf:CD630_32310. These are probably homologs, not this organism's own genes.

1. 6-Methylthiopurine 5'-Monophosphate Ribonucleotide:Diphosphate Phospho-D-Ribosyltransferase, EC 2.4.2.8
   6-Methylmercaptopurine + PRPP <=> 6-Methylthioinosine-5'-monophosphate + PPi + H+  (cytosol)
   Genes: cdf:CD630_32310 or cdf:CD630_26910

2. 6-Thioinosine 5'-Monophosphate:Diphosphate Phospho-D-Ribosyltransferase, EC 2.4.2.8
   Mercaptopurine + PRPP <=> 6-Thioinosine 5'-monophosphate + PPi + H+  (cytosol)
   Genes: cdf:CD630_32310 or cdf:CD630_26910

3. 6-thioinosine 5'-monophosphate:NAD+ oxidoreductase, EC 1.1.1.205
   6-Thioinosine 5'-monophosphate + H2O + NAD <=> 6-Thioxanthine 5'-monophosphate + NADH + H+  (cytosol)
   Genes: cdf:CD630_23350 or mfs:MFS40622_0148 or mka:MK1600 or mru:mru_1208 or nir:NSED_00660

4. 6-Thioxanthine 5'-Monophosphate:L-Glutamine Amido-Ligase (Amp-Forming), EC 6.3.5.2
   H2O + ATP + L-Glutamine + 6-Thioxanthine 5'-monophosphate <=> 6-Thioguanosine monophosphate + PPi + AMP + L-Glutamate + 3 H+  (cytosol)
   Genes: cdf:CD630_01980

5. 6-Thioguanosine Monophosphate:Diphosphate Phospho-D-Ribosyltransferase, EC 2.4.2.8
   Thioguanine + PRPP <=> 6-Thioguanosine monophosphate + PPi + H+  (cytosol)
   Genes: cdf:CD630_32310 or cdf:CD630_26910

6. 5'-deoxy-5-fluorocytidine aminohydrolase, EC 3.5.4.5
   5'-Deoxy-5-fluorocytidine + H2O + H+ <=> Doxifluridine + NH3  (cytosol)
   Genes: cdf:CD630_24380 or cdc:CD196_0730

7. 5,6-dihydro-5-fluorouracil amidohydrolase, EC 3.5.2.2
   5-Fluorodihydrouracil + H2O <=> 2-Fluoro-3-ureidopropionic acid + H+  (cytosol)
   Genes: cdf:CD630_31780 or cdf:CD630_20830

8. ATP:5-fluorouridine 5'-phosphotransferase, EC 2.7.1.48
   5-Fluorouridine + ATP <=> 5-Fluorouridine monophosphate + ADP + H+  (cytosol)
   Genes: cdc:CD196_0498 or ial:IALB_0134

Subsystem: Drug metabolism - other enzymes